A KEGG organism pathway
Organism: Proteus mirabilis CYPV1 (Prokaryotes > Bacteria > Enterobacteria > Proteus)
Derived from the reference map by orthology, which does not show that the pathway is active here.
Only part of this genome's gene assignments is listed here.

Reaction sequence 1:
Step 1: Pyruvate + Thiamin diphosphate => 2-(alpha-Hydroxyethyl)thiamine diphosphate. Pyruvate + Thiamin diphosphate <=> 2-(alpha-Hydroxyethyl)thiamine diphosphate + CO2 (R00014, EC 1.2.4.1). Catalysed by pyruvate dehydrogenase E1 component: aceE (AOB99_12065).
Step 2: 2-(alpha-Hydroxyethyl)thiamine diphosphate + Enzyme N6-(lipoyl)lysine <=> [Dihydrolipoyllysine-residue acetyltransferase] S-acetyldihydrolipoyllysine + Thiamin diphosphate (R03270, EC 1.2.4.1). Catalysed by pyruvate dehydrogenase E1 component: aceE.
Step 3: [Dihydrolipoyllysine-residue acetyltransferase] S-acetyldihydrolipoyllysine <=> Acetyl-CoA + Enzyme N6-(dihydrolipoyl)lysine. Acetyl-CoA + Enzyme N6-(dihydrolipoyl)lysine <=> CoA + [Dihydrolipoyllysine-residue acetyltransferase] S-acetyldihydrolipoyllysine (R02569, EC 2.3.1.12). Catalysed by pyruvate dehydrogenase E2 component (dihydrolipoyllysine-residue acetyltransferase): aceF (AOB99_12060).
  Alternative to steps 1-3: Pyruvate => Acetyl-CoA. Pyruvate + CoA + NAD+ <=> Acetyl-CoA + CO2 + NADH + H+ (R00209, EC 1.2.1.104). Catalysed by pyruvate dehydrogenase E1 component: aceE; dihydrolipoyl dehydrogenase: AOB99_12055; pyruvate dehydrogenase E2 component (dihydrolipoyllysine-residue acetyltransferase): aceF.
Step 4: Enzyme N6-(dihydrolipoyl)lysine <=> Enzyme N6-(lipoyl)lysine. Enzyme N6-(dihydrolipoyl)lysine + NAD+ <=> Enzyme N6-(lipoyl)lysine + NADH + H+ (R07618, EC 1.8.1.4). Catalysed by dihydrolipoyl dehydrogenase: AOB99_12055.

Reaction sequence 2:
Step 1: Acetyl-CoA <=> Acetyl phosphate. Acetyl-CoA + Orthophosphate <=> CoA + Acetyl phosphate (R00230, EC 2.3.1.8). Catalysed by phosphate acetyltransferase: AOB99_10840; putative phosphotransacetylase: AOB99_14795.
Step 2: Acetyl phosphate <=> Acetate. ATP + Acetate <=> ADP + Acetyl phosphate (R00315, EC 2.7.2.1). Catalysed by acetate kinase: AOB99_10835.

Reaction sequence 3:
Step 1: Phosphoenolpyruvate + CO2 => Oxaloacetate. Orthophosphate + Oxaloacetate <=> H2O + Phosphoenolpyruvate + CO2 (R00345, EC 4.1.1.31). Catalysed by phosphoenolpyruvate carboxylase: AOB99_00480.
Step 2: Oxaloacetate <=> (S)-Malate. (S)-Malate + NAD+ <=> Oxaloacetate + NADH + H+ (R00342, EC 1.1.1.37). Catalysed by malate dehydrogenase: AOB99_01435.

Further reactions:
  (S)-Malate <=> Pyruvate + CO2. (S)-Malate + NADP+ <=> Pyruvate + CO2 + NADPH + H+ (R00216, EC 1.1.1.40). Catalysed by malate dehydrogenase (oxaloacetate-decarboxylating)(NADP+): AOB99_09710.
  Pyruvate <=> Phosphoenolpyruvate. ATP + Pyruvate + H2O <=> AMP + Phosphoenolpyruvate + Orthophosphate (R00199, EC 2.7.9.2). Catalysed by pyruvate, water dikinase: AOB99_09040.
  Phosphoenolpyruvate => Pyruvate. ATP + Pyruvate <=> ADP + Phosphoenolpyruvate (R00200, EC 2.7.1.40). Catalysed by pyruvate kinase: AOB99_07695, AOB99_08960, AOB99_14030.
  Acetyl phosphate => Acetate. Acetyl phosphate + H2O <=> Acetate + Orthophosphate (R00317, EC 3.6.1.7). Catalysed by acylphosphatase: AOB99_06400.
  Acetyl-CoA + Formate <=> Pyruvate. Acetyl-CoA + Formate <=> CoA + Pyruvate (R00212, EC 2.3.1.54). Catalysed by formate C-acetyltransferase: AOB99_05920.
  Acetate <=> Acetyl adenylate. ATP + Acetate <=> Diphosphate + Acetyl adenylate (R00316, EC 6.2.1.1). Catalysed by acetyl-CoA synthetase: AOB99_16665.
  Acetyl adenylate <=> Acetyl-CoA. Acetyl adenylate + CoA <=> AMP + Acetyl-CoA (R00236, EC 6.2.1.1). Catalysed by acetyl-CoA synthetase: AOB99_16665.
  Acetyl-CoA => (S)-Malate. (S)-Malate + CoA <=> Acetyl-CoA + H2O + Glyoxylate (R00472, EC 2.3.3.9). Catalysed by malate synthase: AOB99_15055.
  (S)-Malate <=> Pyruvate. (S)-Malate + NAD+ <=> Pyruvate + CO2 + NADH + H+ (R00214, EC 1.1.1.38). Catalysed by malate dehydrogenase (oxaloacetate-decarboxylating): AOB99_05605.
  Pyruvate => Acetate. Pyruvate + Ubiquinone + H2O <=> Acetate + Ubiquinol + CO2 (R03145, EC 1.2.5.1). Catalysed by pyruvate dehydrogenase (quinone): AOB99_00520.
  Acetyl-CoA => Malonyl-CoA. ATP + Acetyl-CoA + HCO3- <=> ADP + Orthophosphate + Malonyl-CoA (R00742, EC 6.4.1.2). Catalysed by acetyl-CoA carboxylase, biotin carboxylase subunit: AOB99_02400; acetyl-CoA carboxylase carboxyl transferase subunit alpha: AOB99_08230, AOB99_13285; acetyl-CoA carboxylase carboxyl transferase subunit beta: AOB99_10955; acetyl-CoA/propionyl-CoA/long-chain acyl-CoA carboxylase, biotin carboxylase, biotin carboxyl carrier protein: AOB99_02065.
  Acetyl-CoA => alpha-Isopropylmalate. alpha-Isopropylmalate + CoA <=> Acetyl-CoA + 3-Methyl-2-oxobutanoic acid + H2O (R01213, EC 2.3.3.13). Catalysed by 2-isopropylmalate synthase: AOB99_12245.
  Pyruvate <=> (R)-Lactate. (R)-Lactate + Quinone <=> Pyruvate + Hydroquinone (R11591, EC 1.1.5.12). Catalysed by D-lactate dehydrogenase (quinone): AOB99_06665.
  (R)-Lactate <=> Pyruvate. (R)-Lactate + NAD+ <=> Pyruvate + NADH + H+ (R00704, EC 1.1.1.28). Catalysed by D-lactate dehydrogenase (quinone): AOB99_06665; D-lactate dehydrogenase: AOB99_07820.
  Oxaloacetate <=> Phosphoenolpyruvate. ATP + Oxaloacetate <=> ADP + Phosphoenolpyruvate + CO2 (R00341, EC 4.1.1.49). Catalysed by phosphoenolpyruvate carboxykinase (ATP): AOB99_16550.
  Phosphoenolpyruvate => Pyruvate. Nucleoside triphosphate + Pyruvate <=> NDP + Phosphoenolpyruvate (R02320, EC 2.7.1.40). Catalysed by pyruvate kinase: AOB99_07695, AOB99_08960, AOB99_14030.
  (S)-Malate <=> Fumarate. (S)-Malate <=> Fumarate + H2O (R01082, EC 4.2.1.2). Catalysed by fumarate hydratase, class II: fumC (AOB99_08445).
  Fumarate => Succinate. Quinone + Succinate <=> Hydroquinone + Fumarate (R02164, EC 1.3.5.1). Catalysed by succinate dehydrogenase flavoprotein subunit: AOB99_02190; succinate dehydrogenase iron-sulfur subunit: AOB99_02185; succinate dehydrogenase subunit C: AOB99_02180; succinate dehydrogenase subunit D: AOB99_02175.
  (S)-Malate <=> Oxaloacetate. (S)-Malate + FAD <=> Oxaloacetate + FADH2 (R01257, EC 1.1.5.4). Catalysed by malate dehydrogenase (quinone): AOB99_11675.
  Acetaldehyde <=> Acetyl-CoA. Acetaldehyde + CoA + NAD+ <=> Acetyl-CoA + NADH + H+ (R00228, EC 1.2.1.10). Catalysed by acetaldehyde dehydrogenase / alcohol dehydrogenase: AOB99_09350.
  Acetaldehyde <=> Acetate. Acetaldehyde + NAD+ + H2O <=> Acetate + NADH + H+ (R00710, EC 1.2.1.3). Catalysed by aldehyde dehydrogenase (NAD+): AOB99_12375.
  Ethanol <=> Acetaldehyde. Ethanol + NAD+ <=> Acetaldehyde + NADH + H+ (R00754, EC 1.1.1.1). Catalysed by S-(hydroxymethyl)glutathione dehydrogenase / alcohol dehydrogenase: AOB99_05015; acetaldehyde dehydrogenase / alcohol dehydrogenase: AOB99_09350; alcohol dehydrogenase: AOB99_05685.
  (R)-S-Lactoylglutathione => (R)-Lactate. (R)-S-Lactoylglutathione + H2O <=> Glutathione + (R)-Lactate (R01736, EC 3.1.2.6). Catalysed by hydroxyacylglutathione hydrolase: AOB99_03885, AOB99_06050.
  (R)-Lactaldehyde <=> Methylglyoxal. (R)-Lactaldehyde + NAD+ <=> Methylglyoxal + NADH + H+ (R02527, EC 1.1.1.79). Catalysed by glyoxylate/hydroxypyruvate reductase: ghrA (AOB99_07490).
  (R)-S-Lactoylglutathione <=> Methylglyoxal. (R)-S-Lactoylglutathione <=> Glutathione + Methylglyoxal (R02530, EC 4.4.1.5). Catalysed by lactoylglutathione lyase: AOB99_08890.

Other genes on the map:
  AOB99_11780: bifunctional glyoxylate/hydroxypyruvate reductase B [K00090; EC 1.1.1.79, 1.1.1.81, 1.1.1.215]

This pathway is Pyruvate metabolism - Proteus mirabilis CYPV1.
KEGG pathway pvl00620
Class: Metabolism > Carbohydrate metabolism

Modules complete in this genome:
  Phosphate acetyltransferase-acetate kinase pathway, acetyl-CoA => acetate (M00579)
  CAM (Crassulacean acid metabolism), dark (M00168)
  Pyruvate oxidation, pyruvate => acetyl-CoA (M00307)
